One subsystem of Methylocystis_sp (SergioBordel/ModelsMethanotrophs), a genome-scale metabolic model of an organism or community that the file does not name: 7 reactions and 5 genes.
The model file names no subsystems; reactions are grouped by the subsystem or pathway that their identifiers have in BiGG, VMH, KEGG or MetaCyc, so a group may be only a fragment of its pathway.

1. chenodeoxycholoyltaurine amidohydrolase, EC 3.5.1.24, 3.5.1.74
   H2O + Taurochenodeoxycholate ⇌ Taurine + Chenodiol  (cytosol_0)
   Genes: 6666666.293523.peg.2005 or 6666666.293523.peg.1233

2. Taurocholate amidohydrolase, EC 3.5.1.24
   H2O + Taurocholate ⇌ Taurine + Cholate  (cytosol_0)
   Genes: 6666666.293523.peg.1233 or 6666666.293523.peg.2005

3. choloyl-CoA hydrolase, EC 3.1.2.27
   H2O + Choloyl-CoA ⇌ CoA + 2 H+ + Cholate  (cytosol_0)
   Genes: 6666666.293523.peg.1465

4. Glycocholate amidohydrolase, EC 3.5.1.24
   H2O + Glycocholate ⇌ Glycine + Cholate  (cytosol_0)
   Genes: 6666666.293523.peg.1233 or 6666666.293523.peg.2005

5. Glycochenodeoxycholate amidohydrolase, EC 3.5.1.24
   H2O + Glycochenodeoxycholate ⇌ Glycine + Chenodiol  (cytosol_0)
   Genes: 6666666.293523.peg.2005 or 6666666.293523.peg.1233

6. 3alpha 7alpha 12alpha 24 tetrahydroxy 5beta cholestanoyl CoA NAD plus oxidoreductase, EC 1.1.1.35
   NAD + 3alpha,7alpha,12alpha,24-Tetrahydroxy-5beta-cholestanoyl-CoA ⇌ NADH + H+ + 3alpha,7alpha,12alpha-Trihydroxy-5beta-24-oxocholestanoyl-CoA  (cytosol_0)
   Genes: 6666666.293523.peg.3980 or 6666666.293523.peg.3810

7. 3alpha 7alpha 24 trihydroxy 5beta cholestanoyl CoA NAD plus oxidoreductase, EC 1.1.1.35
   NAD + 3alpha,7alpha,24-Trihydroxy-5beta-cholestanoyl-CoA ⇌ NADH + H+ + 3alpha,7alpha-Dihydroxy-5beta-24-oxocholestanoyl-CoA  (cytosol_0)
   Genes: 6666666.293523.peg.3980 or 6666666.293523.peg.3810

Subsystem: Primary bile acid biosynthesis